# Fatty acid metabolism - Chlorobium limicola
KEGG pathway cli01212
Organism: Chlorobium limicola (Prokaryotes > Bacteria > Chlorobiota > Chlorobium)
The steps and any description are KEGG's general ones. This genome's genes are matched to them by orthology.
Class: Pathway map

[Fatty acid biosynthesis, elongation (module M00083, complete in this genome)]
Step 1: Acetyl-[acyl-carrier protein] + Malonyl-[acyl-carrier protein] => Acetoacetyl-[acp]. Acetyl-[acyl-carrier protein] + Malonyl-[acyl-carrier protein] <=> Acetoacetyl-[acp] + CO2 + Acyl-carrier protein (R04355, EC 2.3.1.179). Catalysed by 3-oxoacyl-[acyl-carrier-protein] synthase II: Clim_0165.
Step 2: Acetoacetyl-[acp] => (3R)-3-Hydroxybutanoyl-[acyl-carrier protein]. (3R)-3-Hydroxybutanoyl-[acyl-carrier protein] + NADP+ <=> Acetoacetyl-[acp] + NADPH + H+ (R04533, EC 1.1.1.100). Catalysed by 3-oxoacyl-[acyl-carrier protein] reductase: Clim_0167.
Step 3: (3R)-3-Hydroxybutanoyl-[acyl-carrier protein] => But-2-enoyl-[acyl-carrier protein]. (3R)-3-Hydroxybutanoyl-[acyl-carrier protein] <=> But-2-enoyl-[acyl-carrier protein] + H2O (R04428, EC 4.2.1.59). Catalysed by UDP-3-O-[3-hydroxymyristoyl] N-acetylglucosamine deacetylase / 3-hydroxyacyl-[acyl-carrier-protein] dehydratase: Clim_0559.
Step 4: But-2-enoyl-[acyl-carrier protein] => Butyryl-[acp]. Butyryl-[acp] + NAD+ <=> But-2-enoyl-[acyl-carrier protein] + NADH + H+ (R04429, EC 1.3.1.9). Catalysed by enoyl-[acyl-carrier protein] reductase I: Clim_0552. Alternatively: Butyryl-[acp] + NADP+ <=> But-2-enoyl-[acyl-carrier protein] + NADPH + H+ (R04430, EC 1.3.1.10). Catalysed by enoyl-[acyl-carrier protein] reductase I: Clim_0552.
Step 5: Butyryl-[acp] + Malonyl-[acyl-carrier protein] => 3-Oxohexanoyl-[acp]. Butyryl-[acp] + Malonyl-[acyl-carrier protein] <=> 3-Oxohexanoyl-[acp] + CO2 + Acyl-carrier protein (R04952, EC 2.3.1.179). Catalysed by 3-oxoacyl-[acyl-carrier-protein] synthase II: Clim_0165.
Step 6: 3-Oxohexanoyl-[acp] => (3R)-3-Hydroxyhexanoyl-[acyl-carrier protein]. (3R)-3-Hydroxyhexanoyl-[acyl-carrier protein] + NADP+ <=> 3-Oxohexanoyl-[acp] + NADPH + H+ (R04953, EC 1.1.1.100). Catalysed by 3-oxoacyl-[acyl-carrier protein] reductase: Clim_0167.
Step 7: (3R)-3-Hydroxyhexanoyl-[acyl-carrier protein] => trans-Hex-2-enoyl-[acp]. (3R)-3-Hydroxyhexanoyl-[acyl-carrier protein] <=> trans-Hex-2-enoyl-[acp] + H2O (R04954, EC 4.2.1.59). Catalysed by UDP-3-O-[3-hydroxymyristoyl] N-acetylglucosamine deacetylase / 3-hydroxyacyl-[acyl-carrier-protein] dehydratase: Clim_0559.
Step 8: trans-Hex-2-enoyl-[acp] => Hexanoyl-[acp]. Hexanoyl-[acp] + NAD+ <=> trans-Hex-2-enoyl-[acp] + NADH + H+ (R04955, EC 1.3.1.9). Catalysed by enoyl-[acyl-carrier protein] reductase I: Clim_0552. Alternatively: Hexanoyl-[acp] + NADP+ <=> trans-Hex-2-enoyl-[acp] + NADPH + H+ (R04956, EC 1.3.1.10). Catalysed by enoyl-[acyl-carrier protein] reductase I: Clim_0552.
Step 9: Hexanoyl-[acp] + Malonyl-[acyl-carrier protein] => 3-Oxooctanoyl-[acp]. Hexanoyl-[acp] + Malonyl-[acyl-carrier protein] <=> 3-Oxooctanoyl-[acp] + CO2 + Acyl-carrier protein (R04957, EC 2.3.1.179). Catalysed by 3-oxoacyl-[acyl-carrier-protein] synthase II: Clim_0165.
Step 10: 3-Oxooctanoyl-[acp] => (3R)-3-Hydroxyoctanoyl-[acyl-carrier protein]. (3R)-3-Hydroxyoctanoyl-[acyl-carrier protein] + NADP+ <=> 3-Oxooctanoyl-[acp] + NADPH + H+ (R04536, EC 1.1.1.100). Catalysed by 3-oxoacyl-[acyl-carrier protein] reductase: Clim_0167.
Step 11: (3R)-3-Hydroxyoctanoyl-[acyl-carrier protein] => trans-Oct-2-enoyl-[acp]. (3R)-3-Hydroxyoctanoyl-[acyl-carrier protein] <=> trans-Oct-2-enoyl-[acp] + H2O (R04537, EC 4.2.1.59). Catalysed by UDP-3-O-[3-hydroxymyristoyl] N-acetylglucosamine deacetylase / 3-hydroxyacyl-[acyl-carrier-protein] dehydratase: Clim_0559.
Step 12: trans-Oct-2-enoyl-[acp] => Octanoyl-[acp]. Octanoyl-[acp] + NAD+ <=> trans-Oct-2-enoyl-[acp] + NADH + H+ (R04958, EC 1.3.1.9). Catalysed by enoyl-[acyl-carrier protein] reductase I: Clim_0552. Alternatively: Octanoyl-[acp] + NADP+ <=> trans-Oct-2-enoyl-[acp] + NADPH + H+ (R04959, EC 1.3.1.10). Catalysed by enoyl-[acyl-carrier protein] reductase I: Clim_0552.
Step 13: Octanoyl-[acp] + Malonyl-[acyl-carrier protein] => 3-Oxodecanoyl-[acp]. Octanoyl-[acp] + Malonyl-[acyl-carrier protein] <=> 3-Oxodecanoyl-[acp] + CO2 + Acyl-carrier protein (R04960, EC 2.3.1.179). Catalysed by 3-oxoacyl-[acyl-carrier-protein] synthase II: Clim_0165.
Step 14: 3-Oxodecanoyl-[acp] => (3R)-3-Hydroxydecanoyl-[acyl-carrier protein]. (3R)-3-Hydroxydecanoyl-[acyl-carrier protein] + NADP+ <=> 3-Oxodecanoyl-[acp] + NADPH (R04534, EC 1.1.1.100). Catalysed by 3-oxoacyl-[acyl-carrier protein] reductase: Clim_0167.
Step 15: (3R)-3-Hydroxydecanoyl-[acyl-carrier protein] => trans-Dec-2-enoyl-[acp]. (3R)-3-Hydroxydecanoyl-[acyl-carrier protein] <=> trans-Dec-2-enoyl-[acp] + H2O (R04535, EC 4.2.1.59). Catalysed by UDP-3-O-[3-hydroxymyristoyl] N-acetylglucosamine deacetylase / 3-hydroxyacyl-[acyl-carrier-protein] dehydratase: Clim_0559.
Step 16: trans-Dec-2-enoyl-[acp] => Decanoyl-[acp]. Decanoyl-[acp] + NAD+ <=> trans-Dec-2-enoyl-[acp] + NADH + H+ (R04961, EC 1.3.1.9). Catalysed by enoyl-[acyl-carrier protein] reductase I: Clim_0552. Alternatively: Decanoyl-[acp] + NADP+ <=> trans-Dec-2-enoyl-[acp] + NADPH + H+ (R04962, EC 1.3.1.10). Catalysed by enoyl-[acyl-carrier protein] reductase I: Clim_0552.
Step 17: Decanoyl-[acp] + Malonyl-[acyl-carrier protein] => 3-Oxododecanoyl-[acp]. Decanoyl-[acp] + Malonyl-[acyl-carrier protein] <=> 3-Oxododecanoyl-[acp] + CO2 + Acyl-carrier protein (R04963, EC 2.3.1.179). Catalysed by 3-oxoacyl-[acyl-carrier-protein] synthase II: Clim_0165.
Step 18: 3-Oxododecanoyl-[acp] => (3R)-3-Hydroxydodecanoyl-[acyl-carrier protein]. (3R)-3-Hydroxydodecanoyl-[acyl-carrier protein] + NADP+ <=> 3-Oxododecanoyl-[acp] + NADPH + H+ (R04964, EC 1.1.1.100). Catalysed by 3-oxoacyl-[acyl-carrier protein] reductase: Clim_0167.
Step 19: (3R)-3-Hydroxydodecanoyl-[acyl-carrier protein] => trans-Dodec-2-enoyl-[acp]. (3R)-3-Hydroxydodecanoyl-[acyl-carrier protein] <=> trans-Dodec-2-enoyl-[acp] + H2O (R04965, EC 4.2.1.59). Catalysed by UDP-3-O-[3-hydroxymyristoyl] N-acetylglucosamine deacetylase / 3-hydroxyacyl-[acyl-carrier-protein] dehydratase: Clim_0559.
Step 20: trans-Dodec-2-enoyl-[acp] => Dodecanoyl-[acyl-carrier protein]. Dodecanoyl-[acyl-carrier protein] + NAD+ <=> trans-Dodec-2-enoyl-[acp] + NADH + H+ (R04724, EC 1.3.1.9). Catalysed by enoyl-[acyl-carrier protein] reductase I: Clim_0552. Alternatively: Dodecanoyl-[acyl-carrier protein] + NADP+ <=> trans-Dodec-2-enoyl-[acp] + NADPH + H+ (R04725, EC 1.3.1.10). Catalysed by enoyl-[acyl-carrier protein] reductase I: Clim_0552.
Step 21: Dodecanoyl-[acyl-carrier protein] + Malonyl-[acyl-carrier protein] => 3-Oxotetradecanoyl-[acp]. Dodecanoyl-[acyl-carrier protein] + Malonyl-[acyl-carrier protein] <=> 3-Oxotetradecanoyl-[acp] + CO2 + Acyl-carrier protein (R04726, EC 2.3.1.179). Catalysed by 3-oxoacyl-[acyl-carrier-protein] synthase II: Clim_0165.
Step 22: 3-Oxotetradecanoyl-[acp] => (3R)-3-Hydroxytetradecanoyl-[acyl-carrier protein]. (3R)-3-Hydroxytetradecanoyl-[acyl-carrier protein] + NADP+ <=> 3-Oxotetradecanoyl-[acp] + NADPH + H+ (R04566, EC 1.1.1.100). Catalysed by 3-oxoacyl-[acyl-carrier protein] reductase: Clim_0167.
Step 23: (3R)-3-Hydroxytetradecanoyl-[acyl-carrier protein] => trans-Tetradec-2-enoyl-[acp]. (3R)-3-Hydroxytetradecanoyl-[acyl-carrier protein] <=> trans-Tetradec-2-enoyl-[acp] + H2O (R04568, EC 4.2.1.59). Catalysed by UDP-3-O-[3-hydroxymyristoyl] N-acetylglucosamine deacetylase / 3-hydroxyacyl-[acyl-carrier-protein] dehydratase: Clim_0559.
Step 24: trans-Tetradec-2-enoyl-[acp] => Tetradecanoyl-[acp]. Tetradecanoyl-[acp] + NAD+ <=> trans-Tetradec-2-enoyl-[acp] + NADH + H+ (R04966, EC 1.3.1.9). Catalysed by enoyl-[acyl-carrier protein] reductase I: Clim_0552. Alternatively: Tetradecanoyl-[acp] + NADP+ <=> trans-Tetradec-2-enoyl-[acp] + NADPH + H+ (R04967, EC 1.3.1.10). Catalysed by enoyl-[acyl-carrier protein] reductase I: Clim_0552.
Step 25: Tetradecanoyl-[acp] + Malonyl-[acyl-carrier protein] => 3-Oxohexadecanoyl-[acp]. Tetradecanoyl-[acp] + Malonyl-[acyl-carrier protein] <=> 3-Oxohexadecanoyl-[acp] + CO2 + Acyl-carrier protein (R04968, EC 2.3.1.179). Catalysed by 3-oxoacyl-[acyl-carrier-protein] synthase II: Clim_0165.
Step 26: 3-Oxohexadecanoyl-[acp] => (3R)-3-Hydroxypalmitoyl-[acyl-carrier protein]. (3R)-3-Hydroxypalmitoyl-[acyl-carrier protein] + NADP+ <=> 3-Oxohexadecanoyl-[acp] + NADPH + H+ (R04543, EC 1.1.1.100). Catalysed by 3-oxoacyl-[acyl-carrier protein] reductase: Clim_0167.
Step 27: (3R)-3-Hydroxypalmitoyl-[acyl-carrier protein] => trans-Hexadec-2-enoyl-[acp]. (3R)-3-Hydroxypalmitoyl-[acyl-carrier protein] <=> trans-Hexadec-2-enoyl-[acp] + H2O (R04544, EC 4.2.1.59). Catalysed by UDP-3-O-[3-hydroxymyristoyl] N-acetylglucosamine deacetylase / 3-hydroxyacyl-[acyl-carrier-protein] dehydratase: Clim_0559.
Step 28: trans-Hexadec-2-enoyl-[acp] => Hexadecanoyl-[acp]. Hexadecanoyl-[acp] + NAD+ <=> trans-Hexadec-2-enoyl-[acp] + NADH + H+ (R04969, EC 1.3.1.9). Catalysed by enoyl-[acyl-carrier protein] reductase I: Clim_0552. Alternatively: Hexadecanoyl-[acp] + NADP+ <=> trans-Hexadec-2-enoyl-[acp] + NADPH + H+ (R04970, EC 1.3.1.10). Catalysed by enoyl-[acyl-carrier protein] reductase I: Clim_0552.

[Fatty acid biosynthesis, initiation (module M00082, complete in this genome)]
Step 1: Acetyl-CoA => Malonyl-CoA. ATP + Acetyl-CoA + HCO3- <=> ADP + Orthophosphate + Malonyl-CoA (R00742, EC 6.4.1.2). Catalysed by acetyl-CoA carboxylase, biotin carboxylase subunit: Clim_0198; acetyl-CoA carboxylase carboxyl transferase subunit alpha: Clim_0202; acetyl-CoA carboxylase carboxyl transferase subunit beta: Clim_0403; acetyl-CoA carboxylase biotin carboxyl carrier protein: Clim_0199.
Step 2: Malonyl-CoA => Malonyl-[acyl-carrier protein]. Malonyl-CoA + Acyl-carrier protein <=> CoA + Malonyl-[acyl-carrier protein] (R01626, EC 2.3.1.39). Catalysed by [acyl-carrier-protein] S-malonyltransferase: Clim_0168.
Step 3: From the substrate of step 1: Acetyl-CoA => Acetyl-[acyl-carrier protein]. Reaction R01624. No gene is listed for this step.
Step 4: Acetyl-[acyl-carrier protein] + Malonyl-[acyl-carrier protein] => Acetoacetyl-[acp]. Reaction R04355 (Clim_0165), as in step 1 of module M00083.
  Alternative to steps 3-4: Acetyl-CoA + Malonyl-[acyl-carrier protein] => Acetoacetyl-[acp]. Acetyl-CoA + Malonyl-[acyl-carrier protein] <=> Acetoacetyl-[acp] + CoA + CO2 (R10707, EC 2.3.1.180). Catalysed by 3-oxoacyl-[acyl-carrier-protein] synthase III: Clim_0169.

[Further reactions]
  Hexadecanoic acid => Palmitoyl-CoA. ATP + Hexadecanoic acid + CoA <=> AMP + Palmitoyl-CoA + Diphosphate (R01280, EC 6.2.1.3). Catalysed by long-chain-fatty-acid---CoA ligase: Clim_1391, Clim_2424.
  Hexadecanoyl-[acp] => 3-Oxostearoyl-[acp]. Hexadecanoyl-[acp] + Malonyl-[acyl-carrier protein] <=> 3-Oxostearoyl-[acp] + Acyl-carrier protein + CO2 (R07762, EC 2.3.1.179). Catalysed by 3-oxoacyl-[acyl-carrier-protein] synthase II: Clim_0165.
  3-Oxostearoyl-[acp] => (3R)-3-Hydroxyoctadecanoyl-[acyl-carrier protein]. 3-Oxostearoyl-[acp] + NADPH + H+ <=> (3R)-3-Hydroxyoctadecanoyl-[acyl-carrier protein] + NADP+ (R07763, EC 1.1.1.100). Catalysed by 3-oxoacyl-[acyl-carrier protein] reductase: Clim_0167.
  (2E)-Octadecenoyl-[acp] => Octadecanoyl-[acyl-carrier protein]. (2E)-Octadecenoyl-[acp] + NADH + H+ <=> Octadecanoyl-[acyl-carrier protein] + NAD+ (R07765, EC 1.3.1.9). Catalysed by enoyl-[acyl-carrier protein] reductase I: Clim_0552.

[Modules complete in this genome]
  beta-Oxidation, acyl-CoA synthesis (M00086)
  Fatty acid biosynthesis, initiation (M00082)
  Fatty acid biosynthesis, elongation (M00083)
